One subsystem of Shigella_dysenteriae_M131649_SEED_model (yw595/SEED), a genome-scale metabolic model of Shigella dysenteriae M131649: 3 reactions and 2 genes.

1. MECDPDH
   NADH + H+ + 2-C-methyl-D-erythritol2-4-cyclodiphosphate -> H2O + NAD + 1-Hydroxy-2-methyl-2-butenyl 4-diphosphate  (cytosol)
   Genes: peg.5144

2. 1-hydroxy-2-methyl-2-(E)-butenyl 4-diphosphate reductase (ipdp), EC 1.17.1.2
   NADH + H+ + 1-Hydroxy-2-methyl-2-butenyl 4-diphosphate -> H2O + NAD + Isopentenyldiphosphate  (cytosol)
   Genes: peg.1730

3. 1-hydroxy-2-methyl-2-(E)-butenyl 4-diphosphate reductase (dmpp), EC 1.17.1.2
   NADH + H+ + 1-Hydroxy-2-methyl-2-butenyl 4-diphosphate -> H2O + NAD + DMAPP  (cytosol)
   Genes: peg.1730

Genes: peg.1730, peg.5144

Subsystem: Isoprenoid Biosynthesis